Styrene degradation - Salmonella enterica subsp. enterica serovar Typhimurium 798
KEGG pathway sef00643
Organism: Salmonella enterica subsp. enterica serovar Typhimurium 798 (Prokaryotes > Bacteria > Enterobacteria > Salmonella)
Projected from a reference pathway through KEGG orthologs, so not all of it need apply to this organism.
Class: Metabolism > Xenobiotics biodegradation and metabolism

## Reactions
  4-Maleylacetoacetate <=> 4-Fumarylacetoacetate (R03181, EC 5.2.1.2). Catalysed by maleylacetoacetate isomerase: UMN798_2350.
  Phenylacetaldehyde => Phenylacetic acid. Phenylacetaldehyde + NAD+ + H2O <=> Phenylacetic acid + NADH + H+ (R02536, EC 1.2.1.39). Catalysed by phenylacetaldehyde dehydrogenase: UMN798_3401.
